# Nucleotide metabolism - Plasmodium knowlesi
KEGG pathway pkn01232
Organism: Plasmodium knowlesi (Eukaryotes > Protists > Alveolates > Apicomplexans)
The steps and any description are KEGG's general ones. This genome's genes are matched to them by orthology.
Class: Pathway map

[Deoxyribonucleotide biosynthesis, ADP/GDP/CDP/UDP => dATP/dGTP/dCTP/dUTP (module M00053, complete in this genome)]
Step 1: ADP => dADP. dADP + Thioredoxin disulfide + H2O <=> Thioredoxin + ADP (R02017, EC 1.17.4.1). Catalysed by ribonucleoside-diphosphate reductase subunit M1: PKNH_0423900 (7322619); ribonucleoside-diphosphate reductase subunit M2: PKNH_0815900 (7320232), PKNH_1352500 (7322928).
Step 2: dADP <=> dATP. ATP + dADP <=> ADP + dATP (R01137, EC 2.7.4.6). Catalysed by nucleoside-diphosphate kinase: PKNH_1104800 (7321729).
Step 3: New starting compound: GDP => dGDP. dGDP + Thioredoxin disulfide + H2O <=> GDP + Thioredoxin (R02019, EC 1.17.4.1). Catalysed by ribonucleoside-diphosphate reductase subunit M1: PKNH_0423900; ribonucleoside-diphosphate reductase subunit M2: PKNH_0815900, PKNH_1352500.
Step 4: dGDP <=> dGTP. ATP + dGDP <=> ADP + dGTP (R01857, EC 2.7.4.6). Catalysed by nucleoside-diphosphate kinase: PKNH_1104800.
Step 5: New starting compound: CDP => dCDP. dCDP + Thioredoxin disulfide + H2O <=> Thioredoxin + CDP (R02024, EC 1.17.4.1). Catalysed by ribonucleoside-diphosphate reductase subunit M1: PKNH_0423900; ribonucleoside-diphosphate reductase subunit M2: PKNH_0815900, PKNH_1352500.
Step 6: dCDP <=> dCTP. ATP + dCDP <=> ADP + dCTP (R02326, EC 2.7.4.6). Catalysed by nucleoside-diphosphate kinase: PKNH_1104800.
Step 7: New starting compound: UDP <=> dUDP. dUDP + Thioredoxin disulfide + H2O <=> Thioredoxin + UDP (R02018, EC 1.17.4.1). Catalysed by ribonucleoside-diphosphate reductase subunit M1: PKNH_0423900; ribonucleoside-diphosphate reductase subunit M2: PKNH_0815900, PKNH_1352500.
Step 8: dUDP <=> dUTP. ATP + dUDP <=> ADP + dUTP (R02331, EC 2.7.4.6). Catalysed by nucleoside-diphosphate kinase: PKNH_1104800.

[Pyrimidine deoxyribonucleotide biosynthesis, UDP => dTTP (module M00938, complete in this genome)]
Step 1: UDP <=> dUDP. Reaction R02018 (PKNH_0423900, PKNH_0815900, PKNH_1352500), as in step 7 of module M00053.
Step 2: dUDP <=> dUTP. Reaction R02331 (PKNH_1104800), as in step 8 of module M00053.
Step 3: dUTP => dUMP. dUTP + H2O <=> dUMP + Diphosphate (R02100, EC 3.6.1.23). Catalysed by dUTP diphosphatase: PKNH_0925100 (7320910).
Step 4: dUMP => dTMP. dUMP + 5,10-Methylenetetrahydrofolate <=> Dihydrofolate + dTMP (R02101, EC 2.1.1.45). Catalysed by dihydrofolate reductase / thymidylate synthase: PKNH_0509600 (7319328).
Step 5: dTMP => dTDP. ATP + dTMP <=> ADP + dTDP (R02094, EC 2.7.4.9). Catalysed by dTMP kinase: PKNH_1471300 (7323704).
Step 6: dTDP <=> dTTP. ATP + dTDP <=> ADP + dTTP (R02093, EC 2.7.4.6). Catalysed by nucleoside-diphosphate kinase: PKNH_1104800.

[Guanine ribonucleotide biosynthesis, IMP => GDP,GTP (module M00050, complete in this genome)]
Step 1: IMP => Xanthosine 5'-phosphate. IMP + NAD+ + H2O <=> Xanthosine 5'-phosphate + NADH + H+ (R01130, EC 1.1.1.205). Catalysed by IMP dehydrogenase: PKNH_0718800 (7319933).
Step 2: Xanthosine 5'-phosphate => GMP. ATP + Xanthosine 5'-phosphate + Ammonia <=> AMP + Diphosphate + GMP (R01230, EC 6.3.5.2). Catalysed by GMP synthase (glutamine-hydrolysing): PKNH_0812400 (7320196). Alternatively: ATP + Xanthosine 5'-phosphate + L-Glutamine + H2O <=> AMP + Diphosphate + GMP + L-Glutamate (R01231, EC 6.3.5.2). Catalysed by GMP synthase (glutamine-hydrolysing): PKNH_0812400.
Step 3: GMP <=> GDP. ATP + GMP <=> ADP + GDP (R00332, EC 2.7.4.8). Catalysed by guanylate kinase: PKNH_0727200 (7320017).
Step 4: GDP <=> GTP. ATP + GDP <=> ADP + GTP (R00330, EC 2.7.4.6). Catalysed by nucleoside-diphosphate kinase: PKNH_1104800.

[Pyrimidine ribonucleotide biosynthesis, UMP => UDP/UTP,CDP/CTP (module M00052, complete in this genome)]
Step 1: UMP <=> UDP. ATP + UMP <=> ADP + UDP (R00158, EC 2.7.4.14). Catalysed by UMP-CMP kinase: PKNH_0202100 (7318668).
Step 2: UDP <=> UTP. ATP + UDP <=> ADP + UTP (R00156, EC 2.7.4.6). Catalysed by nucleoside-diphosphate kinase: PKNH_1104800.
Step 3: UTP => CTP. ATP + UTP + Ammonia <=> ADP + Orthophosphate + CTP (R00571, EC 6.3.4.2). Catalysed by CTP synthase: PKNH_1348100 (7322888). Alternatively: ATP + UTP + L-Glutamine + H2O <=> ADP + Orthophosphate + CTP + L-Glutamate (R00573, EC 6.3.4.2). Catalysed by CTP synthase: PKNH_1348100.
Step 4: CTP <=> CDP. ATP + CDP <=> ADP + CTP (R00570, EC 2.7.4.6). Catalysed by nucleoside-diphosphate kinase: PKNH_1104800.

[Adenine ribonucleotide biosynthesis, IMP => ADP,ATP (module M00049, complete in this genome)]
Step 1: IMP => N6-(1,2-Dicarboxyethyl)-AMP. GTP + IMP + L-Aspartate <=> GDP + Orthophosphate + N6-(1,2-Dicarboxyethyl)-AMP (R01135, EC 6.3.4.4). Catalysed by adenylosuccinate synthase: PKNH_1117300 (7321848).
Step 2: N6-(1,2-Dicarboxyethyl)-AMP => AMP. N6-(1,2-Dicarboxyethyl)-AMP <=> Fumarate + AMP (R01083, EC 4.3.2.2). Catalysed by adenylosuccinate lyase: PKNH_0414300 (7319273).
Step 3: AMP <=> ADP. ATP + AMP <=> 2 ADP (R00127, EC 2.7.4.3). Catalysed by adenylate kinase: PKNH_0507200 (7319306), PKNH_0503500 (7319557), PKNH_0808600 (7320455); adenylate kinase: PKNH_0202600 (7318673).
Step 4: ADP <=> ATP. ATP + NDP <=> ADP + Nucleoside triphosphate (R00331, EC 2.7.4.6). Catalysed by nucleoside-diphosphate kinase: PKNH_1104800.

[Further reactions]
- AMP => IMP. AMP + H2O <=> IMP + Ammonia (R00181, EC 3.5.4.6). Catalysed by AMP deaminase: PKNH_1271000 (7322499).
- IMP => Inosine. IMP + H2O <=> Inosine + Orthophosphate (R01126, EC 3.1.3.99, 3.1.3.-). Catalysed by IMP and pyridine-specific 5'-nucleotidase: PKNH_1305800 (7322805).
- Adenosine => Inosine. Adenosine + H2O <=> Inosine + Ammonia (R01560, EC 3.5.4.4). Catalysed by adenosine deaminase: PKNH_0614300 (7319624).
- Hypoxanthine => IMP. IMP + Diphosphate <=> Hypoxanthine + 5-Phospho-alpha-D-ribose 1-diphosphate (R01132, EC 2.4.2.8). Catalysed by hypoxanthine phosphoribosyltransferase: PKNH_0812200 (7320194).
- Guanine => GMP. GMP + Diphosphate <=> Guanine + 5-Phospho-alpha-D-ribose 1-diphosphate (R01229, EC 2.4.2.8). Catalysed by hypoxanthine phosphoribosyltransferase: PKNH_0812200.
- dGMP <=> dGDP. ATP + dGMP <=> ADP + dGDP (R02090, EC 2.7.4.8). Catalysed by guanylate kinase: PKNH_0727200.
- Uridine <=> Uracil. Uridine + Orthophosphate <=> Uracil + alpha-D-Ribose 1-phosphate (R01876, EC 2.4.2.3). Catalysed by uridine phosphorylase: PKNH_1019800 (7321288).
- CMP <=> CDP. ATP + CMP <=> ADP + CDP (R00512, EC 2.7.4.14). Catalysed by UMP-CMP kinase: PKNH_0202100.
- dUMP => dUDP. ATP + dUMP <=> ADP + dUDP (R02098, EC 2.7.4.9). Catalysed by dTMP kinase: PKNH_1471300.
- dCMP <=> dCDP. ATP + dCMP <=> ADP + dCDP (R01665, EC 2.7.4.14). Catalysed by UMP-CMP kinase: PKNH_0202100.
- Xanthine => Xanthosine 5'-phosphate. Xanthosine 5'-phosphate + Diphosphate <=> Xanthine + 5-Phospho-alpha-D-ribose 1-diphosphate (R02142, EC 2.4.2.8). Catalysed by hypoxanthine phosphoribosyltransferase: PKNH_0812200.
- XTP => Xanthosine 5'-phosphate. XTP + H2O <=> Xanthosine 5'-phosphate + Diphosphate (R02720, EC 3.6.1.66). Catalysed by XTP/dITP diphosphohydrolase: PKNH_0316200 (7318830).
- dIDP <=> dITP. ATP + dIDP <=> ADP + dITP (R03530, EC 2.7.4.6). Catalysed by nucleoside-diphosphate kinase: PKNH_1104800.
- dITP => 2'-Deoxyinosine 5'-phosphate. dITP + H2O <=> 2'-Deoxyinosine 5'-phosphate + Diphosphate (R03531, EC 3.6.1.66). Catalysed by XTP/dITP diphosphohydrolase: PKNH_0316200.
- IDP <=> ITP. ATP + IDP <=> ADP + ITP (R00722, EC 2.7.4.6). Catalysed by nucleoside-diphosphate kinase: PKNH_1104800.
- dAMP <=> dADP. ATP + dAMP <=> ADP + dADP (R01547, EC 2.7.4.3). Catalysed by adenylate kinase: PKNH_0507200, PKNH_0503500, PKNH_0808600; adenylate kinase: PKNH_0202600.
- Deoxyadenosine => Deoxyinosine. Deoxyadenosine + H2O <=> Deoxyinosine + Ammonia (R02556, EC 3.5.4.4). Catalysed by adenosine deaminase: PKNH_0614300.

[Modules complete in this genome]
- Adenine ribonucleotide biosynthesis, IMP => ADP,ATP (M00049)
- Guanine ribonucleotide biosynthesis, IMP => GDP,GTP (M00050)
- Pyrimidine ribonucleotide biosynthesis, UMP => UDP/UTP,CDP/CTP (M00052)
- Deoxyribonucleotide biosynthesis, ADP/GDP/CDP/UDP => dATP/dGTP/dCTP/dUTP (M00053)
- Pyrimidine deoxyribonucleotide biosynthesis, UDP => dTTP (M00938)
